ixeh674 (xw685813-arch/ecixeh674), a genome-scale metabolic model of an organism or community that the file does not name: subsystems with one or two reactions
The model file names no subsystems; reactions are grouped by the subsystem or pathway that their identifiers have in BiGG, VMH, KEGG or MetaCyc, so a group may be only a fragment of its pathway.

1. 4-Carboxymuconolactone carboxy-lyase, EC 4.1.1.44
   H+ + 4-Carboxymuconolactone => CO2 + 3-oxoadipate-enol-lactone  (cytosol)
   Genes: Ethha_1510
2. 4-hydroxybenzoate,NADH:oxygen oxidoreductase (1-hydroxylating,, EC 1.14.13.64
   NADH + O2 + 2 H+ + 4-Hydroxybenzoate => H2O + NAD + CO2 + Quinol  (cytosol)
Subsystem: Benzoate degradation

1. UDP-N-acetyl-D-glucosamine:undecaprenyl-phosphate N-acetyl-D-glucosamine phosphotransferase, EC 2.7.8.33
   UDP-N-acetylglucosamine + Undecaprenylphosphate <=> UMP + Undecaprenyl diphospho N-acetyl-glucosamine  (cytosol)
   Genes: Ethha_0240
2. dTDP-4-amino-4,6-dideoxy-D-galactose:2-oxoglutarate aminotransferase, EC 2.6.1.59, 2.6.1.-, 2.6.1.33
   2-Oxoglutarate + dTDP-4-amino-4,6-dideoxy-D-galactose <=> L-Glutamate + dTDP-4-oxo-6-deoxy-D-glucose  (cytosol)
   Genes: Ethha_2519
Subsystem: enterobacterial common antigen biosynthesis

1. alanine racemase, EC 5.1.1.1
   L-Alanine <=> D-Alanine  (cytosol)
   Genes: Ethha_2610 and Ethha_2174
2. D-AlanineD-Alanine ligase (ADP-forming), EC 6.3.2.4
   ATP + 2 D-Alanine => ADP + Phosphate + H+ + Ala-Ala  (cytosol)
   Genes: Ethha_0761
Subsystem: D-Alanine metabolism

1. methionyl aminopeptidase
   H2O + gly-glu-L <=> L-Glutamate + Glycine  (cytosol)
   Genes: Ethha_0389 or Ethha_0218
2. aminopeptidase, EC 3.4.13.18
   H2O + gly-asp-L <=> Glycine + L-Aspartate  (cytosol)
   Genes: Ethha_0389 or Ethha_0218
Subsystem: Amino Acid Metabolism

1. Adenosine 3',5'-bisphosphate 3'-phosphohydrolase, EC 3.1.3.7
   H2O + Adenosine 3-5-bisphosphate => Phosphate + AMP  (cytosol)
2. O3-acetyl-L-serine:thiosulfate 2-amino-2-carboxyethyltransferase (reducing, L-cysteine-forming), EC 2.5.1.49, 2.5.1.47
   H2S2O3 + O-Acetyl-L-serine + trdrd => Acetate + H+ + Sulfite + L-Cysteine + trdox  (cytosol)
   Genes: Ethha_1055 and Ethha_0685
Subsystem: Cysteine Metabolism

1. Biotin:CoA ligase (AMP-forming), EC 6.3.4.10, 6.3.4.9, 6.3.4.15, 6.2.1.11, 6.3.4.11
   ATP + BIOT => PPi + Biotinyl-5-AMP  (cytosol)
   Genes: Ethha_2161 and Ethha_1482
2. Biotinyl-5'-AMP:apo-[carboxylase] ligase (AMP-forming), EC 6.3.4.9, 6.3.4.10, 6.3.4.11, 6.3.4.15
   Biotinyl-5-AMP + Apo-[carboxylase] <=> AMP + H+ + Holo-[carboxylase]  (cytosol)
   Genes: Ethha_2161 and Ethha_1482
Subsystem: Biotin metabolism

1. cellobiose transport via PEP:Pyr PTS
   Phosphoenolpyruvate [cytosol] + CELB [extracellular space] <=> Pyruvate [cytosol] + cellobiose 6-phoshate [cytosol]
   Genes: Ethha_0842 or Ethha_0841 or Ethha_0843
2. L-proline transport in via proton symport
   H+ [extracellular space] + L-Proline [extracellular space] <=> H+ [cytosol] + L-Proline [cytosol]
Subsystem: Transport, periplasmatic

1. CO2 transporter via diffusion
   CO2 [extracellular space] <=> CO2 [cytosol]
2. TYRt6, EC 2.A.3.1.-
   H+ [extracellular space] + L-Tyrosine [extracellular space] <=> H+ [cytosol] + L-Tyrosine [cytosol]
Subsystem: Transport, Peroxisomal

1. GTP 7,8-8,9-dihydrolase, EC 3.5.4.16
   H2O + GTP => Formate + H+ + 7,8-Dihydroneopterin 3'-triphosphate  (cytosol)
   Genes: Ethha_2102
2. 1,4-dihydroxy-2-naphthoate octaprenyltransferase, EC 2.5.1.74
   1-4-Dihydroxy-2-naphthoate + Farnesylfarnesylgeraniol => CO2 + PPi + 2-Demethylmenaquinol 8  (cytosol)
Subsystem: superpathway of chorismate metabolism

1. 4-fumarylacetoacetate fumarylhydrolase, EC 3.7.1.2
   H+ + Fumarate + Acetoacetate <=> H2O + Fumarylacetoacetate  (cytosol)
   Genes: Ethha_1092
Subsystem: Tyrosine metabolism

1. L-methionine reversible transport via proton symport
   L-Methionine [extracellular space] + H+ [extracellular space] <=> L-Methionine [cytosol] + H+ [cytosol]
Subsystem: Transport, Mitochondrial

1. guanylate kinase (GMP:dATP)
   H+ + dATP + GMP <=> GDP + dADP  (cytosol)
   Genes: Ethha_2118
Subsystem: Purine and Pyrimidine Biosynthesis

1. (S)-Hydroxyhexanoyl-CoA:NAD+ oxidoreductase, EC 1.1.1.211, 1.1.1.35
   NAD + (S)-Hydroxyhexanoyl-CoA <=> NADH + H+ + 3-Oxohexanoyl-CoA  (cytosol)
   Genes: Ethha_0260
2. Palmitoyl-CoA hydrolase, EC 3.1.2.2, 3.1.2.22
   H2O + Palmitoyl-CoA => CoA + H+ + Palmitate  (cytosol)
Subsystem: Fatty acid elongation

1. 3-Hydroxy-2-methylpropanoate:NAD+ oxidoreductase, EC 1.1.1.31
   NAD + 3-Hydroxyisobutyrate <=> NADH + H+ + 3-Oxo-2-methylpropanoate  (cytosol)
   Genes: Ethha_0260
Subsystem: Amino acids and related molecules

1. Nicotinate transport (Plasma membrane)
   Niacin [extracellular space] <=> Niacin [cytosol]
2. Potassium uptake, EC 1.A.1.-.-
   K+ [extracellular space] <=> K+ [cytosol]
   Genes: Ethha_1319
Subsystem: Transport, Outer Membrane Porin

1. dihydronicotinamide adenine dinucleotide-coenzyme Q reductase, EC 1.6.5.2, 1.6.5.3, 1.6.5.9
   NADH + H+ + Ubiquinone-8 => NAD + Ubiquinol-8  (cytosol)
   Genes: Ethha_0978
Subsystem: aerobic respiration I (cytochrome c)

1. O2 transport via diffusion
   O2 [extracellular space] => O2 [cytosol]
Subsystem: Transport, Endoplasmic Reticular

1. adenosine 3',5'-bisphosphate,sulfite:oxidized-thioredoxin oxidoreductase (3'-phosphoadenosine-5'-phosphosulfate -forming), EC 1.8.4.8
   3-phosphoadenylylsulfate + trdrd => Adenosine 3-5-bisphosphate + H+ + Sulfite + trdox  (cytosol)
   Genes: Ethha_1328 and Ethha_0126 and Ethha_0611
2. Hydrogen-sulfide:ferredoxin oxidoreductase, EC 1.8.7.1
   3 H2O + H2S + 6 Oxidizedferredoxin <=> 6 H+ + Sulfite + 6 Reducedferredoxin  (cytosol)
Subsystem: Sulfur metabolism

1. pyruvate:NAD+ 2-oxidoreductase (CoA-acetylating), EC 1.8.1.4, 1.2.4.1, 2.3.1.12, 1.2.1.-
   NAD + CoA + Pyruvate => NADH + CO2 + Acetyl-CoA  (cytosol)
   Genes: Ethha_2752
Subsystem: pyruvate fermentation to acetate and lactate I

1. ATP:Sedoheptulose 7-phosphate 1-phosphotransferase, EC 2.7.1.11
   ATP + Sedoheptulose7-phosphate => ADP + H+ + Sedoheptulose 1,7-bisphosphate  (cytosol)
   Genes: Ethha_1347
Subsystem: sedoheptulose bisphosphate bypass

1. diphosphate phosphohydrolase, EC 3.6.1.1
   H2O + PPi => 2 Phosphate + H+  (cytosol)
   Genes: Ethha_0050
Subsystem: (aminomethyl)phosphonate degradation

1. polyphosphate kinase, EC 2.7.4.1
   ATP + PPi + H+ <=> ADP + Triphosphate  (cytosol)
   Genes: Ethha_2677
2. polyphosphate kinase, EC 2.7.4.1
   ATP + Phosphate <=> ADP + PPi  (cytosol)
   Genes: Ethha_2677
Subsystem: Respiration

1. acetyl-CoA:phosphate acetyltransferase, EC 2.3.1.8
   Phosphate + Acetyl-CoA => CoA + Acetylphosphate  (cytosol)
   Genes: Ethha_2711
2. ATP:acetate phosphotransferase, EC 2.7.2.1, 2.7.2.15
   ADP + Acetylphosphate => ATP + Acetate  (cytosol)
   Genes: Ethha_2004
Subsystem: Taurine and hypotaurine metabolism

1. Superoxide:superoxide oxidoreductase, EC 1.15.1.1
   O2 + H2O2 => 2 H+ + 2 O2-  (cytosol)
   Genes: Ethha_2097
Subsystem: superoxide radicals degradation

1. Ammonia transport via diffusion
   NH3 [extracellular space] <=> NH3 [cytosol]
   Genes: Ethha_2198 and Ethha_2148
Subsystem: Transport, Nuclear

1. acyl-[acyl-carrier-protein] synthetase  (n-C10:0), EC 6.2.1.20
   ATP + Decanoate + ACP => PPi + AMP + H+ + Decanoyl-ACP  (cytosol)
   Genes: Ethha_0316 and Ethha_2643
Subsystem: 9-decynoate biosynthesis

1. S-adenosyl-L-methionine:(E)-prop-1-ene-1,2,3-tricarboxylate 2'-O-methyltransferase, EC 2.1.1.144
   S-Adenosyl-L-methionine + trans-Aconitate <=> S-Adenosyl-homocysteine + (E)-3-(Methoxycarbonyl)pent-2-enedioate  (cytosol)
   Genes: Ethha_1446
Subsystem: Alternate Carbon

1. adenylate kinase (Inorganic triphosphate)
   AMP + Triphosphate <=> ADP + PPi  (cytosol)
   Genes: Ethha_0388
Subsystem: Nucleotide Metabolism

1. L-Serine hydro-lyase (adding homocysteine), EC 4.2.1.22
   L-Serine + Homocysteine <=> H2O + Cystathionine  (cytosol)
   Genes: Ethha_1722
Subsystem: Methionine Metabolism

1. diaminopimelate dehydrogenase
   NADPH + NH3 + 2 H+ + tetrahydrodipicolinate => NADP + meso-2,6-Diaminopimelate  (cytosol)
Subsystem: Threonine and Lysine Metabolism

1. Phosphoenolpyruvate:glycerone phosphotransferase, EC 2.7.1.121
   Phosphoenolpyruvate + Glycerone <=> Pyruvate + Glycerone-phosphate  (cytosol)
   Genes: Ethha_0567 or Ethha_1485 or Ethha_0719 or Ethha_2758
Subsystem: glycerol degradation V

1. L-Aspartate-4-semialdehyde hydro-lyase (adding pyruvate and cyclizing), EC 4.2.1.52
   Pyruvate + L-Aspartate4-semialdehyde => 2 H2O + H+ + Dihydrodipicolinate  (cytosol)
   Genes: Ethha_1425
Subsystem: L-lysine biosynthesis I

1. Sedoheptulose 1,7-bisphosphate D-glyceraldehyde-3-phosphate-lyase, EC 4.1.2.-, 4.1.2.13
   Sedoheptulose 1,7-bisphosphate <=> Glycerone-phosphate + D-Erythrose4-phosphate  (cytosol)
   Genes: Ethha_2707 or Ethha_0730
2. D-Fructose 6-phosphate:D-glyceraldehyde-3-phosphate glycolaldehyde transferase, EC 2.2.1.1
   D-fructose-6-phosphate + Glyceraldehyde3-phosphate <=> D-Xylulose5-phosphate + D-Erythrose4-phosphate  (cytosol)
   Genes: Ethha_0706 or Ethha_0705
Subsystem: Carbon fixation in photosynthetic organisms

1. Undecaprenyl-diphospho-N-acetylmuramoyl-(N-acetylglucosamine)-, EC 6.3.1.2
   ATP + NH3 + Undecaprenyl-diphospho-N-acetylmuramoyl-(N-acetylglucosamine)-L-alanyl-D-glutamyl-L-lysyl-D-alanyl-D-alanine => ADP + Phosphate + H+ + Undecaprenyl-diphospho-N-acetylmuramoyl-(N-acetylglucosamine)-L-alanyl-D-glutaminyl-L-lysyl-D-alanyl-D-alanine  (cytosol)
   Genes: Ethha_0401
Subsystem: Peptidoglycan Metabolism

1. murein D,D-carboxypeptidase (murein5px4p) (periplasm), EC 3.4.16.4
   H2O + two disacharide linked murein units, pentapeptide crosslinked tetrapeptide (A2pm->D-ala) (middle of chain) <=> D-Alanine + two disacharide linked murein units, tetrapeptide corsslinked tetrapeptide (A2pm->D-ala) (middle of chain)  (cytosol)
   Genes: Ethha_2122 and Ethha_1148 and Ethha_0306 and Ethha_1521 and Ethha_1181
2. murein D,D-carboxypeptidase (murein5p4p) (periplasm), EC 3.4.16.4
   H2O + two linked disacharide pentapeptide and tetrapeptide murein units (uncrosslinked, middle of chain) <=> D-Alanine + two linked disacharide tetrapeptide murein units (uncrosslinked, middle of chain)  (cytosol)
   Genes: Ethha_2122 and Ethha_1148 and Ethha_0306 and Ethha_1521 and Ethha_1181
Subsystem: Murein Biosynthesis

1. Nucleoside triphosphate pyrophosphorylase (dttp), EC 3.6.1.-
   H2O + TTP => PPi + 2 H+ + dTMP  (cytosol)
   Genes: Ethha_0346
Subsystem: Nucleotide Salvage Pathway

1. O16 antigen polymerase (periplasm)
   2 O16 antigen undecaprenyl diphosphate <=> Bactoprenyl diphosphate + (O16 antigen)x2 undecaprenyl diphosphate  (cytosol)
   Genes: Ethha_1161
2. O16 antigen polymerase (periplasm)
   (O16 antigen)x2 undecaprenyl diphosphate + O16 antigen undecaprenyl diphosphate <=> Bactoprenyl diphosphate + (O16 antigen)x3 undecaprenyl diphosphate  (cytosol)
   Genes: Ethha_1161
Subsystem: Lipopolysaccharide Biosynthesis / Recycling

1. rxn02989
   2-Amino-3-carboxymuconate semialdehyde => H2O + Quinolinate  (cytosol)
Subsystem: Tryptophan metabolism

1. S-ribosylhomocysteine lyase, EC 4.4.1.21
   S-Ribosylhomocysteine => Homocysteine + 4-5-dihydroxy-2-3-pentanedione  (cytosol)
   Genes: Ethha_1477
Subsystem: S-adenosyl-L-methionine cycle I

1. ATP:[ThiS] adenylyltransferase, EC 2.7.7.73
   PPi + Adenylated-ThiS-Proteins => ATP + C-terminal Gly-Gly residue  (cytosol)
   Genes: Ethha_2040
2. thiazole synthase, EC 2.8.1.10
   2 H2O + (2R,5Z)-4-methyl-5-[2-(phosphonatooxy)ethylidene]-2,5-dihydro-1,3-thiazole-2-carboxylate + C-terminal Gly-Gly residue => 1-deoxy-D-xylulose5-phosphate + Iminoglycine + C-terminal Gly-NH-CH(2)-C(O)SH residue  (cytosol)
   Genes: Ethha_1496
Subsystem: thiazole biosynthesis II (aerobic bacteria)

1. 2-dehydro-D-gluconate:NADP+ 2-oxidoreductase, EC 1.1.1.274
   NADP + 2-Dehydro-D-gluconate <=> NADPH + H+ + 2,5-diketo-D-gluconate  (cytosol)
   Genes: Ethha_2189
Subsystem: ketogluconate metabolism

1. Fe2+:NAD+ oxidoreductase, EC 1.16.1.7
   NAD + H+ + 2 Fe2+ <=> NADH + 2 fe3  (cytosol)
Subsystem: iron reduction and absorption

1. Isochorismate pyruvate-hydrolase, EC 3.3.2.1
   H2O + Isochorismate => Pyruvate + 2,3-Dihydroxy-2,3-dihydrobenzoate  (cytosol)
   Genes: Ethha_1502
Subsystem: Biosynthesis of siderophore group nonribosomal peptides

1. Farnesyl diphosphate:Isopentenyl diphosphate farnesyl cistransferase, EC 2.5.1.-
   Isopentenyldiphosphate + Farnesyldiphosphate => PPi + H+ + trans,trans,cis-Geranylgeranyl diphosphate  (cytosol)
   Genes: Ethha_1621
Subsystem: rubber biosynthesis

1. maltodextrin phosphorylase, EC 2.4.1.1
   Phosphate + Maltotetraose => Glucose-1-phosphate + Amylotriose  (cytosol)
   Genes: Ethha_2589 and Ethha_1966
Subsystem: glycogen degradation I

1. rxn42709_c0, EC 4.1.99.19
   NADPH + S-Adenosyl-L-methionine + L-Tyrosine <=> NADP + H+ + L-Methionine + p-Cresol + 5'-Deoxyadenosine + Iminoglycine  (cytosol)
   Genes: Ethha_0141 and Ethha_1497
Subsystem: thiazole biosynthesis I (facultative anaerobic bacteria)

1. thiamin phosphate synthase, EC 2.5.1.3
   H+ + 4-Amino-2-methyl-5-diphosphomethylpyrimidine + (2R,5Z)-4-methyl-5-[2-(phosphonatooxy)ethylidene]-2,5-dihydro-1,3-thiazole-2-carboxylate => CO2 + PPi + Thiamine phosphate  (cytosol)
   Genes: Ethha_1498
Subsystem: thiamine diphosphate biosynthesis I (E. coli)

1. rxn43581_c0, EC 1.17.7.3
   H2O + 1-Hydroxy-2-methyl-2-butenyl 4-diphosphate + Oxidized-flavodoxins <=> 2 H+ + 2-C-methyl-D-erythritol2-4-cyclodiphosphate + Reduced-flavodoxins  (cytosol)
   Genes: Ethha_1617
Subsystem: methylerythritol phosphate pathway I

1. RXN-8243
   H2O2 + 2-Oxo-6-aminocaproate => H2O + CO2 + 5-Aminopentanoate  (cytosol)
Subsystem: L-lysine degradation VII

1. UDP-N-acetyl-D-mannosamine:N-acetyl-beta-D-glucosaminyldiphosphoundecaprenol beta-1,4-N-acetylmannosaminyltransferase, EC 2.4.1.187
   UDP-N-acetyl-D-mannosamine + Undecaprenyl diphospho N-acetyl-glucosamine <=> UDP + N-Acetyl-beta-D-mannosaminyl-1,4-N-acetyl-D- glucosaminyldiphosphoundecaprenol  (cytosol)
   Genes: Ethha_1475
Subsystem: poly(ribitol phosphate) wall teichoic acid biosynthesis I (B. subtilis)

1. D-glucose transport in via proton symport
   D-Glucose [extracellular space] + H+ [extracellular space] => D-Glucose [cytosol] + H+ [cytosol] Closed in the default model.
Subsystem: 1,3-propanediol biosynthesis (engineered)

1. ketol-acid reductoisomerase (2-Acetolactate), EC 1.1.1.86
   NADPH + H+ + 2-Aceto-2-hydroxybutanoate <=> NADP + 2,3-Dihydroxy-3-methylvalerate  (cytosol)
   Genes: Ethha_0183
Subsystem: superpathway of branched chain amino acid biosynthesis

1. heptosyltransferase I (LPS core synthesis), EC 2.4.-.-
   kdo2-lipid a + ADP-L-glycero-D-manno-heptose => ADP + H+ + heptosyl-kdo2-lipidA  (cytosol)
2. heptosyltransferase II (LPS core synthesis), EC 2.-.-.-
   ADP-L-glycero-D-manno-heptose + heptosyl-kdo2-lipidA <=> ADP + H+ + heptosyl-heptosyl-kdo2-lipidA  (cytosol)
Subsystem: Lipid A-core biosynthesis (E. coli K-12)

1. Hydrogen:NAD+ oxidoreductase, EC 1.12.1.2, 1.12.1.5
   NADH + H+ <=> NAD + H2  (cytosol)
Subsystem: hydrogen oxidation II (aerobic, NAD)

1. 2-Dehydro-3-deoxy-L-pentanoate glycolaldehyde, EC 4.1.2.18, 4.1.2.28
   2-Dehydro-3-deoxy-L-pentonate <=> Pyruvate + Glycolaldehyde  (cytosol)
2. 2-Dehydro-3-deoxy-L-arabinonate hydro-lyase, EC 4.2.1.141, 4.2.1.43
   2-Dehydro-3-deoxy-L-pentonate => H2O + 2,5-Dioxopentanoate  (cytosol)
Subsystem: Ascorbate and aldarate metabolism

1. D-Arabinose-5-phosphate ketol-isomerase, EC 5.3.1.13
   D-Arabinose5-phosphate <=> D-Ribulose5-phosphate  (cytosol)
Subsystem: superpathway of (Kdo)2-lipid A biosynthesis

1. cichoriin transglucosylase (6-O-glucosyltransferase activity)
   H2O [cytosol] + Esculin [extracellular space] => D-Glucose [cytosol] + Esculetin [cytosol]
Subsystem: esculetin modification

1. Formate-hydrogen lyase
   Formate + H+ => CO2 + H2  (cytosol)
Subsystem: mixed acid fermentation

1. 4-Hydroxybenzaldehyde:NADP+ oxidoreductase, EC 1.2.1.7
   H2O + NADP + p-Hydroxybenzaldehyde => NADPH + 2 H+ + 4-Hydroxybenzoate  (cytosol)
Subsystem: Toluene degradation